One subsystem of Recon3D_Harvey_Used_in_Script_120502 (opencobra/COBRA.papers), a genome-scale metabolic model of Homo sapiens: 12 reactions and 11 genes.

1. Alpha-Fucosidase, Extracellular
   H2O + PA6 => L-Fucose + De-Fuc form of PA6  (extracellular space)
   Genes: FUCA2

2. Alpha-Fucosidase, Lysosomal
   H2O + PA6 => L-Fucose + De-Fuc form of PA6  (lysosome)
   Genes: FUCA1

3. Glycosylasparaginase, Lysosomal
   H2O + De-Fuc form of PA6 => Asn X Ser FSLASH Thr l + De-Fuc form of PA6 (w/o peptide linkage)  (lysosome)
   Genes: AGA

4. Endo-Beta-N-Acetylglucosaminidase, Lysosomal
   H2O + De-Fuc form of PA6 (w/o peptide linkage) => N-Acetyl-D-glucosamine + De-Fuc, reducing GlcNAc removed form of PA6 (w/o peptide linkage)  (lysosome)

5. Sialidase, Lysosomal
   2 H2O + De-Fuc, reducing GlcNAc removed form of PA6 (w/o peptide linkage) => 2 N-Acetylneuraminate + De-Fuc, reducing GlcNAc removed, de-Sia form of PA6 (w/o peptide linkage)  (lysosome)
   Genes: CTSA and GLB1 and GALNS and NEU1

6. Beta-Galactosidase, Lysosomal
   2 H2O + De-Fuc, reducing GlcNAc removed, de-Sia form of PA6 (w/o peptide linkage) => De-Fuc, reducing GlcNAc removed, de-Sia, de-Gal form of PA6 (w/o peptide linkage) + 2 D-Galactose  (lysosome)
   Genes: (CTSA and GLB1 and GALNS and NEU1) or (CTSA and GLB1)

7. Beta-N-Acetylhexosaminidase, Lysosomal
   2 H2O + De-Fuc, reducing GlcNAc removed, de-Sia, de-Gal form of PA6 (w/o peptide linkage) => (alpha-D-mannosyl)2-beta-D-mannosyl-N-acetylglucosamine + 2 N-Acetyl-D-glucosamine  (lysosome)
   Genes: HEXA or HEXB or (HEXA and HEXB)

8. Alpha-Mannosidase, Lysosomal
   2 H2O + (alpha-D-mannosyl)2-beta-D-mannosyl-N-acetylglucosamine => 2 D-Mannose + Beta-1,4-mannose-N-acetylglucosamine  (lysosome)
   Genes: MAN2B1

9. Beta-Mannosidase, Lysosomal
   H2O + Beta-1,4-mannose-N-acetylglucosamine => D-Mannose + N-Acetyl-D-glucosamine  (lysosome)
   Genes: MANBA

10. Glycosylasparaginase, Lysosomal
   H2O + N-Acetyl-beta-D-glucosaminyl-1,2-alpha-D-mannosyl-1,3-(N-acetyl-beta-D-glucosaminyl-1,2-alpha-D-mannosyl-1,6)-(N-acetyl-beta-D-glucosaminyl-1,4)-beta-D-mannosyl-1,4-N-acetyl-beta-D-glucosaminyl-R => Asn X Ser FSLASH Thr l + N2m2nmasn (w/o peptide linkage)  (lysosome)
   Genes: AGA

11. Endo-Beta-N-Acetylglucosaminidase, Lysosomal
   H2O + N2m2nmasn (w/o peptide linkage) => N-Acetyl-D-glucosamine + Reducing GlcNAc removed form of n2m2nmasn (w/o peptide)  (lysosome)

12. Beta-N-Acetylhexosaminidase, Lysosomal
   3 H2O + Reducing GlcNAc removed form of n2m2nmasn (w/o peptide) => (alpha-D-mannosyl)2-beta-D-mannosyl-N-acetylglucosamine + 3 N-Acetyl-D-glucosamine  (lysosome)
   Genes: HEXA or HEXB or (HEXA and HEXB)

Subsystem: N-glycan degradation